One subsystem of S80_minglc_871_04-11-2021 (andreas-wagner-uzh/community-assembly-2022), a genome-scale metabolic model of an organism or community that the file does not name: 775 reactions (part 2 of 3).
The model file names no subsystems; reactions are grouped by the subsystem or pathway that their identifiers have in BiGG, VMH, KEGG or MetaCyc, so a group may be only a fragment of its pathway.

reaction | equation | compartment | EC | gene rule | PMID
ijo1366_T_ECOLI_1924_L_LACtex | lac-L [extracellular space] <=> lac-L [periplasm] | several | - | - | -
ijo1366_T_ECOLI_1851_L_LACt2rpp | H+ [periplasm] + lac-L [periplasm] <=> H+ [cytosol] + lac-L [cytosol] | several | - | - | -
ijo1366_T_ECOLI_1744_FECRMtonex | H+ [periplasm] + fecrm [extracellular space] => H+ [cytosol] + fecrm [periplasm] | several | - | - | -
ijo1366_T_ECOLI_1556_FECRMabcpp | H2O [cytosol] + ATP [cytosol] + fecrm [periplasm] => ADP [cytosol] + Phosphate [cytosol] + H+ [cytosol] + fecrm [cytosol] | several | - | - | -
ijo1366_T_ECOLI_1505_ARBTNtpp | H+ [periplasm] + Aerobactin minus Fe3 [cytosol] => H+ [cytosol] + arbtn [periplasm] | several | - | - | -
ijo1366_T_ECOLI_1506_ARBTNtex | H+ [periplasm] + arbtn [periplasm] => H+ [cytosol] + arbtn [extracellular space] | several | - | - | -
ijo1366_T_ECOLI_1769_G3PEtex | g3pe [extracellular space] <=> Glycerophosphoethanolamine [periplasm] | several | - | - | -
ijo1366_T_ECOLI_1560_G3PEabcpp | H2O [cytosol] + ATP [cytosol] + Glycerophosphoethanolamine [periplasm] => ADP [cytosol] + Phosphate [cytosol] + H+ [cytosol] + g3pe [cytosol] | several | - | - | -
ijo1366_T_ECOLI_2012_PPTtex | ppt [extracellular space] <=> ppt [periplasm] | several | - | - | -
ijo1366_T_ECOLI_2073_XYLUtex | xylu-L [extracellular space] <=> xylu-L [periplasm] | several | - | - | -
ijo1366_T_ECOLI_1895_XYLUt2pp | H+ [periplasm] + xylu-L [periplasm] => H+ [cytosol] + xylu-L [cytosol] | several | - | - | -
ijo1366_T_ECOLI_1754_FRUtex | fru [extracellular space] <=> fru [periplasm] | several | - | - | -
ijo1366_T_ECOLI_1755_FRUptspp | Phosphoenolpyruvate [cytosol] + fru [periplasm] => Pyruvate [cytosol] + f1p [cytosol] | several | - | - | -
ijo1366_T_ECOLI_1756_FRUpts2pp | Phosphoenolpyruvate [cytosol] + fru [periplasm] => Pyruvate [cytosol] + D-fructose-6-phosphate [cytosol] | several | - | - | -
ijo1366_T_ECOLI_1721_FEENTERtpp | H+ [periplasm] + Enterochelin [cytosol] => H+ [cytosol] + enter [periplasm] | several | - | - | -
ijo1366_T_ECOLI_1722_FEENTERtex | H+ [periplasm] + enter [periplasm] => H+ [cytosol] + enter [extracellular space] | several | - | - | -
ijo1366_T_ECOLI_1621_PGP160abcpp | H2O [cytosol] + ATP [cytosol] + Phosphatidylglycerophosphate (dihexadecanoyl, n-C16:0) [cytosol] => ADP [cytosol] + Phosphate [cytosol] + H+ [cytosol] + pgp160 [periplasm] | several | - | - | -
ijo1366_T_ECOLI_1897_H2tex | h2 [extracellular space] <=> h2 [periplasm] | several | - | - | -
ijo1366_T_ECOLI_1898_H2tpp | h2 [periplasm] <=> H2 [cytosol] | several | - | - | -
ijo1366_ECOLI_1421_HYD3pp_nottransport | 2 H+ [cytosol] + H2 [cytosol] + 2dmmq8 [cytosol] => 2-Demethylmenaquinol 8 [cytosol] + 2 H+ [periplasm] | several | - | - | -
ijo1366_ECOLI_1424_TMAOR2pp_nottransport | 2-Demethylmenaquinol 8 [cytosol] + H+ [periplasm] + tmao [periplasm] => H2O [periplasm] + tma [periplasm] + 2dmmq8 [cytosol] | several | - | - | -
ijo1366_ECOLI_1422_NADH18pp_nottransport | NADH [cytosol] + 4 H+ [cytosol] + 2dmmq8 [cytosol] => 2-Demethylmenaquinol 8 [cytosol] + NAD [cytosol] + 3 H+ [periplasm] | several | - | - | -
ijo1366_ECOLI_1423_DMSOR2pp_nottransport | 2-Demethylmenaquinol 8 [cytosol] + DMSO [periplasm] => H2O [periplasm] + Methyl sulfide [periplasm] + 2dmmq8 [cytosol] | several | - | - | -
ijo1366_T_ECOLI_1986_NO3tex | no3 [extracellular space] <=> Nitrate [periplasm] | several | - | - | -
ijo1366_T_ECOLI_2041_THYMtex | thym [extracellular space] <=> thym [periplasm] | several | - | - | -
ijo1366_ECOLI_1580_LIPAabcpp_nottransport | H2O [cytosol] + ATP [cytosol] + lipa [cytosol] => ADP [cytosol] + Phosphate [cytosol] + H+ [cytosol] + lipa [periplasm] | several | - | - | -
ECOLI_1932_LIPAtex_nottransport | lipa [periplasm] => lipa [extracellular space] | several | - | - | -
Lipid A transport via ABC system (periplasm to extracellular) | H2O [cytosol] + ATP [cytosol] + lipa [periplasm] => ADP [cytosol] + Phosphate [cytosol] + H+ [cytosol] + lipa [extracellular space] | several | - | - | -
ijo1366_T_ECOLI_1728_F6Ptex | f6p [extracellular space] <=> f6p [periplasm] | several | - | - | -
ijo1366_T_ECOLI_1729_F6Pt6_2pp | 2 Phosphate [cytosol] + f6p [periplasm] => 2 Phosphate [periplasm] + D-fructose-6-phosphate [cytosol] | several | - | - | -
ijo1366_T_ECOLI_1609_PE180abcpp | H2O [cytosol] + ATP [cytosol] + Phosphatidylethanolamine (dioctadecanoyl, n-C18:0) [cytosol] => ADP [cytosol] + Phosphate [cytosol] + H+ [cytosol] + pe180 [periplasm] | several | - | - | -
ijo1366_ECOLI_1474_ATPS4rpp_nottransport | ADP [cytosol] + Phosphate [cytosol] + 4 H+ [periplasm] <=> H2O [cytosol] + ATP [cytosol] + 3 H+ [cytosol] | several | - | - | -
ijo1366_T_ECOLI_1914_ILEtex | ile-L [extracellular space] <=> ile-L [periplasm] | several | - | - | -
ijo1366_T_ECOLI_1844_ILEt2rpp | H+ [periplasm] + ile-L [periplasm] <=> H+ [cytosol] + L-Isoleucine [cytosol] | several | - | - | -
ijo1366_T_ECOLI_1574_ILEabcpp | H2O [cytosol] + ATP [cytosol] + ile-L [periplasm] => ADP [cytosol] + Phosphate [cytosol] + H+ [cytosol] + L-Isoleucine [cytosol] | several | - | - | -
ijo1366_T_ECOLI_1954_MG2tex | mg2 [extracellular space] <=> mg2 [periplasm] | several | - | - | -
ijo1366_T_ECOLI_1362_MG2t3_2pp | 2 H+ [cytosol] + mg2 [periplasm] <=> 2 H+ [periplasm] + Mg [cytosol] | several | - | - | -
ijo1366_T_ECOLI_1955_MG2tpp | mg2 [periplasm] => Mg [cytosol] | several | - | - | -
ijo1366_T_ECOLI_1591_MG2uabcpp | H2O [cytosol] + ATP [cytosol] + mg2 [periplasm] => ADP [cytosol] + Phosphate [cytosol] + H+ [cytosol] + Mg [cytosol] | several | - | - | -
ijo1366_T_ECOLI_1654_CGLYtex | cgly [extracellular space] <=> cgly [periplasm] | several | - | - | -
ijo1366_T_ECOLI_1527_CGLYabcpp | H2O [cytosol] + ATP [cytosol] + cgly [periplasm] => ADP [cytosol] + Phosphate [cytosol] + H+ [cytosol] + cgly [cytosol] | several | - | - | -
ijo1366_T_ECOLI_1916_INDOLEtex | indole [extracellular space] <=> indole [periplasm] | several | - | - | -
ijo1366_T_ECOLI_1845_INDOLEt2rpp | H+ [periplasm] + indole [periplasm] <=> H+ [cytosol] + indole [cytosol] | several | - | - | -
ijo1366_T_ECOLI_1837_INDOLEt2pp | H+ [cytosol] + indole [cytosol] => H+ [periplasm] + indole [periplasm] | several | - | - | -
ijo1366_T_ECOLI_1469_ADNtex | adn [extracellular space] <=> adn [periplasm] | several | - | - | -
ijo1366_T_ECOLI_1471_ADNt2rpp | H+ [periplasm] + adn [periplasm] <=> H+ [cytosol] + adn [cytosol] | several | - | - | -
ijo1366_T_ECOLI_1470_ADNt2pp | H+ [periplasm] + adn [periplasm] => H+ [cytosol] + adn [cytosol] | several | - | - | -
ijo1366_T_ECOLI_1384_12DGR160tipp | 12dgr160 [periplasm] => 1,2-Diacyl-sn-glycerol (dihexadecanoyl, n-C16:0) [cytosol] | several | - | - | -
ijo1366_T_ECOLI_1991_O2tpp | O2 [periplasm] <=> O2 [cytosol] | several | - | - | -
ijo1366_T_ECOLI_1966_N2Otex | n2o [extracellular space] <=> n2o [periplasm] | several | - | - | -
ijo1366_T_ECOLI_1967_N2Otpp | n2o [periplasm] <=> n2o [cytosol] | several | - | - | -
ijo1366_T_ECOLI_1934_LYXtex | lyx-L [extracellular space] <=> lyx-L [periplasm] | several | - | - | -
ijo1366_T_ECOLI_1857_LYXt2pp | H+ [periplasm] + lyx-L [periplasm] => H+ [cytosol] + lyx-L [cytosol] | several | - | - | -
ijo1366_T_ECOLI_1435_HCINNMtex | 3hcinnm [extracellular space] <=> 3hcinnm [periplasm] | several | - | - | -
ijo1366_T_ECOLI_1436_HCINNMt2rpp | 3hcinnm [periplasm] + H+ [periplasm] <=> 3-hydroxycinnamic acid [cytosol] + H+ [cytosol] | several | - | - | -
ijo1366_T_ECOLI_1466_ACSERtex | acser [extracellular space] <=> acser [periplasm] | several | - | - | -
ijo1366_T_ECOLI_1443_4HOXPACDtex | 4hoxpacd [extracellular space] <=> 4hoxpacd [periplasm] | several | - | - | -
ijo1366_T_ECOLI_1429_2AGPA141tipp | 2tdec7eg3p [periplasm] => 2-tetradec-7-enoyl-sn-glycerol 3-phosphate [cytosol] | several | - | - | -
ijo1366_T_ECOLI_1417_2AGPG181tipp | 2agpg181 [periplasm] => 2-Acyl-sn-glycero-3-phosphoglycerol (n-C18:1) [cytosol] | several | - | - | -
ijo1366_T_ECOLI_1660_CMPtex | cmp [extracellular space] <=> cmp [periplasm] | several | - | - | -
ijo1366_T_ECOLI_2026_SO2tex | so2 [extracellular space] <=> so2 [periplasm] | several | - | - | -
ijo1366_T_ECOLI_2027_SO2tpp | so2 [periplasm] <=> so2 [cytosol] | several | - | - | -
ijo1366_T_ECOLI_2040_THRPtex | thrp [extracellular space] <=> thrp [periplasm] | several | - | - | -
ijo1366_T_ECOLI_1759_FRUURtex | fruur [extracellular space] <=> fruur [periplasm] | several | - | - | -
ijo1366_T_ECOLI_1760_FRUURt2rpp | H+ [periplasm] + fruur [periplasm] <=> H+ [cytosol] + fruur [cytosol] | several | - | - | -
ijo1366_T_ECOLI_2053_TYRPtex | tyrp [extracellular space] <=> tyrp [periplasm] | several | - | - | -
ijo1366_T_ECOLI_1599_PA141abcpp | H2O [cytosol] + ATP [cytosol] + 1,2-ditetradec-7-enoyl-sn-glycerol 3-phosphate [cytosol] => ADP [cytosol] + Phosphate [cytosol] + H+ [cytosol] + pa141 [periplasm] | several | - | - | -
ijo1366_T_ECOLI_2035_TARTRtex | tartr-L [extracellular space] <=> tartr-L [periplasm] | several | - | - | -
ijo1366_T_ECOLI_1577_K2L4Aabcpp | H2O [cytosol] + ATP [cytosol] + kdo2lipid4 [cytosol] => ADP [cytosol] + Phosphate [cytosol] + H+ [cytosol] + kdo2lipid4 [periplasm] | several | - | - | -
T_ECOLI_1922_K2L4Atex | kdo2lipid4 [periplasm] => kdo2-lipid iva [extracellular space] | several | - | - | -
KDO(2)-lipid IV A transport via ABC system (periplasm to extracellular) | H2O [cytosol] + ATP [cytosol] + kdo2lipid4 [periplasm] => ADP [cytosol] + Phosphate [cytosol] + H+ [cytosol] + kdo2-lipid iva [extracellular space] | several | - | - | -
ijo1366_T_ECOLI_1705_DINStex | din [extracellular space] <=> din [periplasm] | several | - | - | -
ijo1366_T_ECOLI_1706_DINSt2pp | H+ [periplasm] + din [periplasm] => H+ [cytosol] + Deoxyinosine [cytosol] | several | - | - | -
ijo1366_T_ECOLI_1427_2AGPA181tipp | 2odec11eg3p [periplasm] => 2-octadec-11-enoyl-sn-glycerol 3-phosphate [cytosol] | several | - | - | -
ijo1366_T_ECOLI_1964_MSO3tex | mso3 [extracellular space] <=> mso3 [periplasm] | several | - | - | -
ijo1366_T_ECOLI_1593_MSO3abcpp | H2O [cytosol] + ATP [cytosol] + mso3 [periplasm] => ADP [cytosol] + Phosphate [cytosol] + H+ [cytosol] + mso3 [cytosol] | several | - | - | -
ijo1366_T_ECOLI_1430_2AGPA140tipp | 2tdecg3p [periplasm] => 2-tetradecanoyl-sn-glycerol 3-phosphate [cytosol] | several | - | - | -
ijo1366_T_ECOLI_1925_3PEPTtex | LalaDgluMdap [extracellular space] <=> LalaDgluMdap [periplasm] | several | - | - | -
ijo1366_ECOLI_1926_3PEPTabcpp_nottransport | H2O [cytosol] + ATP [cytosol] + LalaDgluMdap [periplasm] => ADP [cytosol] + Phosphate [cytosol] + H+ [cytosol] + L-alanine-D-glutamate-meso-2,6-diaminoheptanedioate [cytosol] | several | - | - | -
ijo1366_T_ECOLI_1781_GALCTNtex | galctn-D [extracellular space] <=> galctn-D [periplasm] | several | - | - | -
ijo1366_T_ECOLI_1782_GALCTNt2pp | H+ [periplasm] + galctn-D [periplasm] => H+ [cytosol] + galctn-D [cytosol] | several | - | - | -
ijo1366_T_ECOLI_1700_DGSNtex | dgsn [extracellular space] <=> Deoxyguanosine [periplasm] | several | - | - | -
ijo1366_T_ECOLI_1701_DGSNt2pp | H+ [periplasm] + Deoxyguanosine [periplasm] => H+ [cytosol] + Deoxyguanosine [cytosol] | several | - | - | -
ijo1366_T_ECOLI_1906_HDCEAtexi | hdcea [extracellular space] => hdcea [periplasm] | several | - | - | -
ijo1366_ECOLI_1532_FACOAL161t2pp_nottransport | ATP [cytosol] + CoA [cytosol] + H+ [periplasm] + hdcea [periplasm] => PPi [cytosol] + AMP [cytosol] + H+ [cytosol] + Hexadecenoyl-CoA (n-C16:1CoA) [cytosol] | several | - | - | -
ijo1366_T_ECOLI_1418_2AGPA120tipp | 2ddecg3p [periplasm] => 2-dodecanoyl-sn-glycerol 3-phosphate [cytosol] | several | - | - | -
ijo1366_T_ECOLI_1838_Htex | h [extracellular space] <=> H+ [periplasm] | several | - | - | -
ijo1366_T_ECOLI_1416_2AGPG180tipp | 2agpg180 [periplasm] => 2-Acyl-sn-glycero-3-phosphoglycerol (n-C18:0) [cytosol] | several | - | - | -
ijo1366_T_ECOLI_1901_H2Otpp | H2O [periplasm] <=> H2O [cytosol] | several | - | - | -
T_ECOLI_1374_MPTG | 2 uaagmda [cytosol] => 2 H+ [cytosol] + 2 C03543 [cytosol] + murein5p5p [periplasm] | several | - | - | -
ECOLI_1965_MPTG2_nottransport | uaagmda [cytosol] + murein5p5p [periplasm] => H+ [cytosol] + C03543 [cytosol] + murein5p5p5p [periplasm] | several | - | - | -
Murein polymerizing transglycosylase 2 (three linked units) | uaagmda [cytosol] + murein5p5p [periplasm] => H+ [cytosol] + udcpdp [cytosol] + murein5p5p5p [periplasm] | several | - | - | -
ijo1366_T_ECOLI_1802_GLCRtex | glcr [extracellular space] <=> glcr [periplasm] | several | - | - | -
ijo1366_T_ECOLI_1803_GLCRt2rpp | H+ [periplasm] + glcr [periplasm] <=> H+ [cytosol] + glcr [cytosol] | several | - | - | -
ijo1366_T_ECOLI_1472_ADOCBLtonex | H+ [periplasm] + adocbl [extracellular space] => H+ [cytosol] + adocbl [periplasm] | several | - | - | -
ijo1366_T_ECOLI_1473_ADOCBLabcpp | H2O [cytosol] + ATP [cytosol] + adocbl [periplasm] => ADP [cytosol] + Phosphate [cytosol] + H+ [cytosol] + adocbl [cytosol] | several | - | - | -
ijo1366_T_ECOLI_1385_12DGR161tipp | 12dgr161 [periplasm] => 1,2-Diacyl-sn-glycerol (dihexadec-9-enoyl, n-C16:1) [cytosol] | several | - | - | -
ECOLI_1719_ECA4COLIPAtex_nottransport | eca4colipa [periplasm] => eca4colipa [extracellular space] | several | - | - | -
ijo1366_T_ECOLI_1610_PE181abcpp | H2O [cytosol] + ATP [cytosol] + Phosphatidylethanolamine (dioctadec-11-enoyl, n-C18:1) [cytosol] => ADP [cytosol] + Phosphate [cytosol] + H+ [cytosol] + pe181 [periplasm] | several | - | - | -
ijo1366_T_ECOLI_2017_PTRCtex | ptrc [extracellular space] <=> ptrc [periplasm] | several | - | - | -
ijo1366_T_ECOLI_1629_PTRCabcpp | H2O [cytosol] + ATP [cytosol] + ptrc [periplasm] => ADP [cytosol] + Phosphate [cytosol] + H+ [cytosol] + Putrescine [cytosol] | several | - | - | -
ijo1366_T_ECOLI_1873_PTRCt2pp | H+ [periplasm] + ptrc [periplasm] => H+ [cytosol] + Putrescine [cytosol] | several | - | - | -
ijo1366_T_ECOLI_1428_2AGPA180tipp | 2odecg3p [periplasm] => 2-octadecanoyl-sn-glycerol 3-phosphate [cytosol] | several | - | - | -
ijo1366_T_ECOLI_1618_PGP120abcpp | H2O [cytosol] + ATP [cytosol] + Phosphatidylglycerophosphate (didodecanoyl, n-C12:0) [cytosol] => ADP [cytosol] + Phosphate [cytosol] + H+ [cytosol] + pgp120 [periplasm] | several | - | - | -
ijo1366_T_ECOLI_1439_3UMPtex | 3ump [extracellular space] <=> 3ump [periplasm] | several | - | - | -
ijo1366_T_ECOLI_1820_GLYCtpp | glyc [cytosol] <=> glyc [periplasm] | several | - | - | -
ijo1366_T_ECOLI_1821_GLYCtex | glyc [extracellular space] <=> glyc [periplasm] | several | - | - | -
ijo1366_T_ECOLI_1900_H2Otex | h2o [extracellular space] <=> H2O [periplasm] | several | - | - | -
ijo1366_T_ECOLI_1382_12DGR140tipp | 12dgr140 [periplasm] => 1,2-Diacyl-sn-glycerol (ditetradecanoyl, n-C14:0) [cytosol] | several | - | - | -
ijo1366_T_ECOLI_1745_FEENTERtonex | H+ [periplasm] + feenter [extracellular space] => H+ [cytosol] + feenter [periplasm] | several | - | - | -
ijo1366_T_ECOLI_1557_FEENTERabcpp | H2O [cytosol] + ATP [cytosol] + feenter [periplasm] => ADP [cytosol] + Phosphate [cytosol] + H+ [cytosol] + feenter [cytosol] | several | - | - | -
T_ECOLI_1742_FECRMUtpp | H+ [periplasm] + fecrm-un [cytosol] => H+ [cytosol] + fecrm-un [periplasm] | several | - | - | -
T_ECOLI_1743_FECRMUtex | H+ [periplasm] + fecrm-un [periplasm] => H+ [cytosol] + fecrm-un [extracellular space] | several | - | - | -
Ferrichrome (minus Fe) secretion (to extracellular) | H+ [periplasm] + fecrm-un [periplasm] => H+ [cytosol] + fecrm-un [extracellular space] | several | - | - | -
ijo1366_T_ECOLI_2066_URItex | uri [extracellular space] <=> uri [periplasm] | several | - | - | -
ijo1366_T_ECOLI_1889_URIt2pp | H+ [periplasm] + uri [periplasm] => H+ [cytosol] + uri [cytosol] | several | - | - | -
ijo1366_T_ECOLI_1890_URIt2rpp | H+ [periplasm] + uri [periplasm] <=> H+ [cytosol] + uri [cytosol] | several | - | - | -
ijo1366_T_ECOLI_1407_2AGPE160tipp | 2agpe160 [periplasm] => 2-Acyl-sn-glycero-3-phosphoethanolamine (n-C16:0) [cytosol] | several | - | - | -
ijo1366_T_ECOLI_1675_CSNtex | csn [extracellular space] <=> csn [periplasm] | several | - | - | -
ijo1366_T_ECOLI_1676_CSNt2pp | H+ [periplasm] + csn [periplasm] => H+ [cytosol] + csn [cytosol] | several | - | - | -
ijo1366_T_ECOLI_1778_GAL1Ptex | gal1p [extracellular space] <=> gal1p [periplasm] | several | - | - | -
ijo1366_T_ECOLI_1937_MALTtexi | malt [extracellular space] => Maltose [periplasm] | several | - | - | -
ijo1366_T_ECOLI_1582_MALTabcpp | H2O [cytosol] + ATP [cytosol] + Maltose [periplasm] => ADP [cytosol] + Phosphate [cytosol] + H+ [cytosol] + Maltose [cytosol] | several | - | - | -
ijo1366_T_ECOLI_1691_DADNtex | dad-2 [extracellular space] <=> dad-2 [periplasm] | several | - | - | -
ijo1366_T_ECOLI_1692_DADNt2pp | H+ [periplasm] + dad-2 [periplasm] => H+ [cytosol] + dad-2 [cytosol] | several | - | - | -
ijo1366_T_ECOLI_2025_SKMtex | skm [extracellular space] <=> skm [periplasm] | several | - | - | -
ijo1366_T_ECOLI_1878_SKMt2pp | H+ [periplasm] + skm [periplasm] => H+ [cytosol] + skm [cytosol] | several | - | - | -
ijo1366_T_ECOLI_1608_PE161abcpp | H2O [cytosol] + ATP [cytosol] + Phosphatidylethanolamine (dihexadec-9enoyl, n-C16:1) [cytosol] => ADP [cytosol] + Phosphate [cytosol] + H+ [cytosol] + pe161 [periplasm] | several | - | - | -
ijo1366_T_ECOLI_1702_DHAtex | dha [extracellular space] <=> dha [periplasm] | several | - | - | -
ijo1366_T_ECOLI_1703_DHAtpp | dha [periplasm] <=> dha [cytosol] | several | - | - | -
ijo1366_T_ECOLI_1913_IDONtex | idon-L [extracellular space] <=> idon-L [periplasm] | several | - | - | -
ijo1366_T_ECOLI_1843_IDONt2rpp | H+ [periplasm] + idon-L [periplasm] <=> H+ [cytosol] + idon-L [cytosol] | several | - | - | -
ijo1366_T_ECOLI_1704_DIMPtex | dimp [extracellular space] <=> dimp [periplasm] | several | - | - | -
ijo1366_T_ECOLI_1950_METDtex | met-D [extracellular space] <=> met-D [periplasm] | several | - | - | -
ijo1366_T_ECOLI_1587_METDabcpp | H2O [cytosol] + ATP [cytosol] + met-D [periplasm] => ADP [cytosol] + Phosphate [cytosol] + H+ [cytosol] + met-D [cytosol] | several | - | - | -
ijo1366_ECOLI_2060_ULA4Ntppi_nottransport | Undecaprenyl phosphate-4-amino-4-deoxy-L-arabinose [cytosol] => uLa4n [periplasm] | several | - | - | -
ijo1366_T_ECOLI_2044_TMAOtex | tmao [extracellular space] <=> tmao [periplasm] | several | - | - | -
ijo1366_T_ECOLI_1977_NH4tpp | nh4 [periplasm] <=> NH3 [cytosol] | several | - | - | -
ijo1366_T_ECOLI_1511_ASCBtex | ascb-L [extracellular space] <=> ascb-L [periplasm] | several | - | - | -
ijo1366_T_ECOLI_1512_ASCBptspp | ascb-L [periplasm] + Phosphoenolpyruvate [cytosol] => Pyruvate [cytosol] + L-ascorbate-6-phosphate [cytosol] | several | - | - | -
ijo1366_T_ECOLI_1415_2AGPG161tipp | 2agpg161 [periplasm] => 2-Acyl-sn-glycero-3-phosphoglycerol (n-C16:1) [cytosol] | several | - | - | -
ijo1366_T_ECOLI_2029_SO4tex | so4 [extracellular space] <=> so4 [periplasm] | several | - | - | -
ijo1366_T_ECOLI_1631_SULabcpp | H2O [cytosol] + ATP [cytosol] + so4 [periplasm] => ADP [cytosol] + Phosphate [cytosol] + Sulfate [cytosol] + H+ [cytosol] | several | - | - | -
Sulfate transport in via proton symport (periplasm to cytoplasm) | so4 [periplasm] + H+ [periplasm] => Sulfate [cytosol] + H+ [cytosol] | several | - | - | -
ijo1366_T_ECOLI_2056_UDPACGALtex | udpacgal [extracellular space] <=> udpacgal [periplasm] | several | - | - | -
ijo1366_T_ECOLI_1994_OCDCEAtexi | ocdcea [extracellular space] => ocdcea [periplasm] | several | - | - | -
ijo1366_ECOLI_1535_FACOAL181t2pp_nottransport | ATP [cytosol] + CoA [cytosol] + H+ [periplasm] + ocdcea [periplasm] => PPi [cytosol] + AMP [cytosol] + H+ [cytosol] + Octadecenoyl-CoA (n-C18:1CoA) [cytosol] | several | - | - | -
ijo1366_T_ECOLI_1794_GDPtex | gdp [extracellular space] <=> gdp [periplasm] | several | - | - | -
ijo1366_ECOLI_1540_COLIPAabcpp_nottransport | H2O [cytosol] + ATP [cytosol] + Core oligosaccharide lipid A [cytosol] => ADP [cytosol] + Phosphate [cytosol] + H+ [cytosol] + colipa [periplasm] | several | - | - | -
ECOLI_1666_COLIPAtex_nottransport | colipa [periplasm] => colipa [extracellular space] | several | - | - | -
Core oligosaccharide lipid A transport via ABC system (periplasm to extracellular) | H2O [cytosol] + ATP [cytosol] + colipa [periplasm] => ADP [cytosol] + Phosphate [cytosol] + H+ [cytosol] + colipa [extracellular space] | several | - | - | -
ijo1366_T_ECOLI_1933_LYStex | lys-L [extracellular space] <=> lys-L [periplasm] | several | - | - | -
ijo1366_T_ECOLI_1856_LYSt2pp | lys-L [periplasm] + H+ [periplasm] => L-Lysine [cytosol] + H+ [cytosol] | several | - | - | -
ijo1366_T_ECOLI_1855_LYSt3pp | L-Lysine [cytosol] + H+ [periplasm] => lys-L [periplasm] + H+ [cytosol] | several | - | - | -
ijo1366_T_ECOLI_1394_CADVtpp | lys-L [periplasm] + H+ [periplasm] + 15dap [cytosol] => L-Lysine [cytosol] + H+ [cytosol] + 15dap [periplasm] | several | - | - | -
ijo1366_T_ECOLI_1395_DAPtex | 15dap [extracellular space] <=> 15dap [periplasm] | several | - | - | -
ijo1366_T_ECOLI_1581_LYSabcpp | H2O [cytosol] + ATP [cytosol] + lys-L [periplasm] => ADP [cytosol] + Phosphate [cytosol] + L-Lysine [cytosol] + H+ [cytosol] | several | - | - | -
ijo1366_T_ECOLI_1397_23CCMPtex | 23ccmp [extracellular space] <=> 23ccmp [periplasm] | several | - | - | -
ijo1366_T_ECOLI_1708_DMSOtex | dmso [extracellular space] <=> DMSO [periplasm] | several | - | - | -
ijo1366_T_ECOLI_1513_ASNtex | asn-L [extracellular space] <=> asn-L [periplasm] | several | - | - | -
ijo1366_T_ECOLI_1514_ASNabcpp | H2O [cytosol] + ATP [cytosol] + asn-L [periplasm] => ADP [cytosol] + Phosphate [cytosol] + H+ [cytosol] + L-Asparagine [cytosol] | several | - | - | -
ijo1366_T_ECOLI_1515_ASNt2rpp | H+ [periplasm] + asn-L [periplasm] <=> H+ [cytosol] + L-Asparagine [cytosol] | several | - | - | -
ijo1366_T_ECOLI_1833_GTPtex | gtp [extracellular space] <=> gtp [periplasm] | several | - | - | -
ijo1366_T_ECOLI_1710_DOPAtex | dopa [extracellular space] <=> dopa [periplasm] | several | - | - | -
ijo1366_T_ECOLI_1796_GLCtex | glc-D [extracellular space] <=> glc-D [periplasm] | several | - | - | -
ijo1366_T_ECOLI_1797_GLCt2pp | glc-D [periplasm] + H+ [periplasm] => D-Glucose [cytosol] + H+ [cytosol] | several | - | - | -
ijo1366_T_ECOLI_1799_GLCptspp | glc-D [periplasm] + Phosphoenolpyruvate [cytosol] => Pyruvate [cytosol] + D-glucose-6-phosphate [cytosol] | several | - | - | -
ijo1366_T_ECOLI_1565_GLCabcpp | H2O [cytosol] + ATP [cytosol] + glc-D [periplasm] => ADP [cytosol] + Phosphate [cytosol] + D-Glucose [cytosol] + H+ [cytosol] | several | - | - | -
ijo1366_T_ECOLI_1396_23CAMPtex | 23camp [extracellular space] <=> 23camp [periplasm] | several | - | - | -
ijo1366_T_ECOLI_1822_GLYC2Ptex | glyc2p [extracellular space] <=> glyc2p [periplasm] | several | - | - | -
Sn-Glycerol 2-phosphate transport via ABC system (periplasm) | H2O [cytosol] + ATP [cytosol] + glyc2p [periplasm] => ADP [cytosol] + Phosphate [cytosol] + H+ [cytosol] + Glycerol 2-phosphate; C02979 [cytosol] | several | - | - | -
ijo1366_T_ECOLI_1434_3GMPtex | 3gmp [extracellular space] <=> 3gmp [periplasm] | several | - | - | -
ijo1366_T_ECOLI_1664_COBALT2tex | cobalt2 [extracellular space] <=> cobalt2 [periplasm] | several | - | - | -
ijo1366_T_ECOLI_1665_COBALT2tpp | cobalt2 [periplasm] => Co2+ [cytosol] | several | - | - | -
ijo1366_T_ECOLI_1539_COBALT2abcpp | H2O [cytosol] + ATP [cytosol] + Co2+ [cytosol] => ADP [cytosol] + Phosphate [cytosol] + H+ [cytosol] + cobalt2 [periplasm] | several | - | - | -
ijo1366_T_ECOLI_1663_COBALT2t3pp | H+ [periplasm] + Co2+ [cytosol] => H+ [cytosol] + cobalt2 [periplasm] | several | - | - | -
ijo1366_T_ECOLI_1381_12DGR120tipp | 12dgr120 [periplasm] => 1,2-Diacyl-sn-glycerol (didodecanoyl, n-C12:0) [cytosol] | several | - | - | -
ijo1366_T_ECOLI_1807_GLNtex | gln-L [extracellular space] <=> gln-L [periplasm] | several | - | - | -
ijo1366_T_ECOLI_1566_GLNabcpp | H2O [cytosol] + ATP [cytosol] + gln-L [periplasm] => ADP [cytosol] + Phosphate [cytosol] + L-Glutamine [cytosol] + H+ [cytosol] | several | - | - | -
ijo1366_T_ECOLI_1402_26DAHtex | 26dap-M [extracellular space] <=> 26dap-M [periplasm] | several | - | - | -
ijo1366_T_ECOLI_1403_DAPabcpp | H2O [cytosol] + ATP [cytosol] + 26dap-M [periplasm] => ADP [cytosol] + Phosphate [cytosol] + H+ [cytosol] + 26dap-M [cytosol] | several | - | - | -
ijo1366_T_ECOLI_1619_PGP140abcpp | H2O [cytosol] + ATP [cytosol] + Phosphatidylglycerophosphate (ditetradecanoyl, n-C14:0) [cytosol] => ADP [cytosol] + Phosphate [cytosol] + H+ [cytosol] + pgp140 [periplasm] | several | - | - | -
ijo1366_ECOLI_2062_ECAtpp_nottransport | Undecaprenyl-diphospho N-acetylglucosamine-N-acetylmannosaminuronate-N-acetamido-4,6-dideoxy-D-galactose [cytosol] => unagamuf [periplasm] | several | - | - | -
ijo1366_T_ECOLI_2000_PEAMNtex | peamn [extracellular space] <=> peamn [periplasm] | several | - | - | -
ijo1366_T_ECOLI_2019_R5Ptex | r5p [extracellular space] <=> r5p [periplasm] | several | - | - | -
ijo1366_T_ECOLI_1921_Ktex | k [extracellular space] <=> k [periplasm] | several | - | - | -
ijo1366_T_ECOLI_1849_Kt2pp | H+ [periplasm] + k [periplasm] => H+ [cytosol] + K+ [cytosol] | several | - | - | -
ijo1366_T_ECOLI_1576_Kabcpp | H2O [cytosol] + ATP [cytosol] + k [periplasm] => ADP [cytosol] + Phosphate [cytosol] + H+ [cytosol] + K+ [cytosol] | several | - | - | -
ijo1366_T_ECOLI_2061_UMPtex | ump [extracellular space] <=> ump [periplasm] | several | - | - | -
ijo1366_T_ECOLI_1915_IMPtex | imp [extracellular space] <=> imp [periplasm] | several | - | - | -
ijo1366_T_ECOLI_1962_MOBDtex | mobd [extracellular space] <=> mobd [periplasm] | several | - | - | -
ijo1366_T_ECOLI_1592_MOBDabcpp | H2O [cytosol] + ATP [cytosol] + mobd [periplasm] => ADP [cytosol] + Phosphate [cytosol] + H+ [cytosol] + Molybdate [cytosol] | several | - | - | -
ijo1366_T_ECOLI_1412_2AGPG140tipp | 2agpg140 [periplasm] => 2-Acyl-sn-glycero-3-phosphoglycerol (n-C14:0) [cytosol] | several | - | - | -
ijo1366_T_ECOLI_1951_METtex | met-L [extracellular space] <=> met-L [periplasm] | several | - | - | -
ijo1366_T_ECOLI_1588_METabcpp | H2O [cytosol] + ATP [cytosol] + met-L [periplasm] => ADP [cytosol] + Phosphate [cytosol] + L-Methionine [cytosol] + H+ [cytosol] | several | - | - | -
ijo1366_T_ECOLI_2063_URAtex | ura [extracellular space] <=> ura [periplasm] | several | - | - | -
ijo1366_T_ECOLI_1888_URAt2rpp | H+ [periplasm] + ura [periplasm] <=> H+ [cytosol] + ura [cytosol] | several | - | - | -
ijo1366_T_ECOLI_1887_URAt2pp | H+ [periplasm] + ura [periplasm] => H+ [cytosol] + ura [cytosol] | several | - | - | -
ijo1366_T_ECOLI_1917_INSTtex | inost [extracellular space] <=> inost [periplasm] | several | - | - | -
T_ECOLI_1659_CLtex | Chloride [extracellular space] <=> C00115 [periplasm] | several | - | - | -
T_ECOLI_1358_CLt3_2pp | H+ [cytosol] + 2 C00115 [periplasm] => H+ [periplasm] + 2 C00115 [cytosol] | several | - | - | -
ijo1366_T_ECOLI_1432_3AMPtex | 3amp [extracellular space] <=> 3amp [periplasm] | several | - | - | -
ijo1366_T_ECOLI_1902_H2O2tex | h2o2 [extracellular space] <=> h2o2 [periplasm] | several | - | - | -
ijo1366_T_ECOLI_1388_12PPDRtex | 12ppd-R [extracellular space] <=> 12ppd-R [periplasm] | several | - | - | -
ijo1366_T_ECOLI_1389_12PPDRtpp | 12ppd-R [periplasm] <=> 12ppd-R [cytosol] | several | - | - | -
ijo1366_T_ECOLI_1613_PG141abcpp | H2O [cytosol] + ATP [cytosol] + Phosphatidylglycerol (ditetradec-7-enoyl, n-C14:1) [cytosol] => ADP [cytosol] + Phosphate [cytosol] + H+ [cytosol] + pg141 [periplasm] | several | - | - | -
ijo1366_T_ECOLI_1770_G3PGtex | g3pg [extracellular space] <=> g3pg [periplasm] | several | - | - | -
ijo1366_T_ECOLI_1561_G3PGabcpp | H2O [cytosol] + ATP [cytosol] + g3pg [periplasm] => ADP [cytosol] + Phosphate [cytosol] + H+ [cytosol] + Glycerophosphoglycerol [cytosol] | several | - | - | -
T_ECOLI_1049_DM_HMFURN | 4-hydroxy-5-methyl-3(2H)-furanone [cytosol] => 4-hydroxy-5-methyl-3(2H)-furanone [extracellular space] | several | - | - | -
ijo1366_T_ECOLI_1602_PA180abcpp | H2O [cytosol] + ATP [cytosol] + 1,2-dioctadecanoyl-sn-glycerol 3-phosphate [cytosol] => ADP [cytosol] + Phosphate [cytosol] + H+ [cytosol] + pa180 [periplasm] | several | - | - | -
ijo1366_T_ECOLI_1974_NACtex | nac [extracellular space] <=> nac [periplasm] | several | - | - | -
ijo1366_T_ECOLI_1975_NACtpp | nac [periplasm] => Niacin [cytosol] | several | - | - | -
ijo1366_T_ECOLI_2030_SPMDtex | spmd [extracellular space] <=> spmd [periplasm] | several | - | - | -
ijo1366_T_ECOLI_1632_SPMDabcpp | H2O [cytosol] + ATP [cytosol] + spmd [periplasm] => ADP [cytosol] + Phosphate [cytosol] + H+ [cytosol] + Spermidine [cytosol] | several | - | - | -
Spermidine transport out via proton antiport (periplasm) | H+ [periplasm] + Spermidine [cytosol] => H+ [cytosol] + spmd [periplasm] | several | - | - | -
ijo1366_T_ECOLI_2051_TYMtex | tym [extracellular space] <=> tym [periplasm] | several | - | - | -
ijo1366_T_ECOLI_1667_CPGNUtpp | H+ [periplasm] + cpgn-un [cytosol] => H+ [cytosol] + cpgn-un [periplasm] | several | - | - | -
ijo1366_T_ECOLI_1668_CPGNUtex | H+ [periplasm] + cpgn-un [periplasm] => H+ [cytosol] + cpgn-un [extracellular space] | several | - | - | -
ijo1366_T_ECOLI_1696_DCYTtex | dcyt [extracellular space] <=> dcyt [periplasm] | several | - | - | -
ijo1366_T_ECOLI_1697_DCYTt2pp | H+ [periplasm] + dcyt [periplasm] => H+ [cytosol] + Deoxycytidine [cytosol] | several | - | - | -
ijo1366_T_ECOLI_1383_12DGR141tipp | 12dgr141 [periplasm] => 1,2-Diacyl-sn-glycerol (ditetradec-7-enoyl, n-C14:1) [cytosol] | several | - | - | -
ijo1366_T_ECOLI_2011_PPPNtex | pppn [extracellular space] <=> Phenylpropanoate [periplasm] | several | - | - | -
ijo1366_T_ECOLI_1870_PPPNt2rpp | H+ [periplasm] + Phenylpropanoate [periplasm] <=> H+ [cytosol] + Phenylpropanoate [cytosol] | several | - | - | -
ijo1366_T_ECOLI_1791_GAMAN6Ptex | gam6p [extracellular space] <=> gam6p [periplasm] | several | - | - | -
ijo1366_T_ECOLI_1792_GAM6Pt6_2pp | 2 Phosphate [cytosol] + gam6p [periplasm] => 2 Phosphate [periplasm] + gam6p [cytosol] | several | - | - | -
ijo1366_T_ECOLI_1646_CA2t3pp | Ca2+ [cytosol] + H+ [periplasm] => ca2 [periplasm] + H+ [cytosol] | several | - | - | -
ijo1366_T_ECOLI_1738_FE3DHBZStonex | H+ [periplasm] + fe3dhbzs [extracellular space] => H+ [cytosol] + fe3dhbzs [periplasm] | several | - | - | -
ijo1366_T_ECOLI_1554_FE3DHBZSabcpp | H2O [cytosol] + ATP [cytosol] + fe3dhbzs [periplasm] => ADP [cytosol] + Phosphate [cytosol] + H+ [cytosol] + fe3dhbzs [cytosol] | several | - | - | -
ijo1366_T_ECOLI_1956_MINOHPtexi | minohp [extracellular space] => minohp [periplasm] | several | - | - | -
ijo1366_T_ECOLI_2049_TTDCEAtexi | ttdcea [extracellular space] => ttdcea [periplasm] | several | - | - | -
ijo1366_ECOLI_1538_FACOAL141t2pp_nottransport | ATP [cytosol] + CoA [cytosol] + H+ [periplasm] + ttdcea [periplasm] => PPi [cytosol] + AMP [cytosol] + H+ [cytosol] + Tetradecenoyl-CoA (n-C14:1CoA) [cytosol] | several | - | - | -
ijo1366_T_ECOLI_2024_SERtex | ser-L [extracellular space] <=> ser-L [periplasm] | several | - | - | -
ijo1366_T_ECOLI_1795_GLCtexi | glc-D [extracellular space] => glc-D [periplasm] | several | - | - | -
ijo1366_T_ECOLI_2048_TTDCAtexi | ttdca [extracellular space] => ttdca [periplasm] | several | - | - | -
ijo1366_ECOLI_1537_FACOAL140t2pp_nottransport | ATP [cytosol] + CoA [cytosol] + H+ [periplasm] + ttdca [periplasm] => PPi [cytosol] + AMP [cytosol] + H+ [cytosol] + tdcoa [cytosol] | several | - | - | -
ijo1366_T_ECOLI_1695_DCMPtex | dcmp [extracellular space] <=> dcmp [periplasm] | several | - | - | -
ijo1366_T_ECOLI_1624_PGP181abcpp | H2O [cytosol] + ATP [cytosol] + Phosphatidylglycerophosphate (dioctadec-11-enoyl, n-C18:1) [cytosol] => ADP [cytosol] + Phosphate [cytosol] + H+ [cytosol] + pgp181 [periplasm] | several | - | - | -
ijo1366_T_ECOLI_1949_MELIBtex | melib [extracellular space] <=> melib [periplasm] | several | - | - | -
ijo1366_T_ECOLI_1859_MELIBt2pp | H+ [periplasm] + melib [periplasm] => H+ [cytosol] + melib [cytosol] | several | - | - | -
ijo1366_T_ECOLI_1858_MELIBt3ipp | H+ [periplasm] + melib [cytosol] => H+ [cytosol] + melib [periplasm] | several | - | - | -
ijo1366_T_ECOLI_1607_PE160abcpp | H2O [cytosol] + ATP [cytosol] + Phosphatidylethanolamine (dihexadecanoyl, n-C16:0) [cytosol] => ADP [cytosol] + Phosphate [cytosol] + H+ [cytosol] + pe160 [periplasm] | several | - | - | -
ijo1366_T_ECOLI_1905_HDCAtexi | hdca [extracellular space] => hdca [periplasm] | several | - | - | -
ijo1366_ECOLI_1531_FACOAL160t2pp_nottransport | ATP [cytosol] + CoA [cytosol] + H+ [periplasm] + hdca [periplasm] => PPi [cytosol] + AMP [cytosol] + H+ [cytosol] + Palmitoyl-CoA [cytosol] | several | - | - | -
ijo1366_T_ECOLI_1920_ISETACtex | isetac [extracellular space] <=> isetac [periplasm] | several | - | - | -
ijo1366_T_ECOLI_1575_ISETACabcpp | H2O [cytosol] + ATP [cytosol] + isetac [periplasm] => ADP [cytosol] + Phosphate [cytosol] + H+ [cytosol] + isetac [cytosol] | several | - | - | -
ijo1366_T_ECOLI_1942_MALTTTRtexi | maltttr [extracellular space] => maltttr [periplasm] | several | - | - | -
ijo1366_T_ECOLI_1586_MALTTTRabcpp | H2O [cytosol] + ATP [cytosol] + maltttr [periplasm] => ADP [cytosol] + Phosphate [cytosol] + H+ [cytosol] + maltttr [cytosol] | several | - | - | -
T_ECOLI_1746_FEOXAMUtpp | H+ [periplasm] + feoxam-un [cytosol] => H+ [cytosol] + feoxam-un [periplasm] | several | - | - | -
T_ECOLI_1747_FEOXAMUtex | H+ [periplasm] + feoxam-un [periplasm] => H+ [cytosol] + feoxam-un [extracellular space] | several | - | - | -
Ferroxamine (minus Fe3) secretion (to extracellular) | H+ [periplasm] + feoxam-un [periplasm] => H+ [cytosol] + feoxam-un [extracellular space] | several | - | - | -
ijo1366_T_ECOLI_1995_OCTAtex | octanoate [extracellular space] <=> octa [periplasm] | several | - | - | -
ijo1366_ECOLI_1536_FACOAL80t2pp_nottransport | ATP [cytosol] + CoA [cytosol] + H+ [periplasm] + octa [periplasm] => PPi [cytosol] + AMP [cytosol] + H+ [cytosol] + occoa [cytosol] | several | - | - | -
ijo1366_T_ECOLI_1494_AMPtex | amp [extracellular space] <=> amp [periplasm] | several | - | - | -
ijo1366_T_ECOLI_1717_DURItex | duri [extracellular space] <=> duri [periplasm] | several | - | - | -
ijo1366_T_ECOLI_1718_DURIt2pp | H+ [periplasm] + duri [periplasm] => H+ [cytosol] + Deoxyuridine [cytosol] | several | - | - | -
ijo1366_T_ECOLI_2020_RIBtex | rib-D [extracellular space] <=> rib-D [periplasm] | several | - | - | -
ijo1366_T_ECOLI_1630_RIBabcpp | H2O [cytosol] + ATP [cytosol] + rib-D [periplasm] => ADP [cytosol] + Phosphate [cytosol] + H+ [cytosol] + rib-D [cytosol] | several | - | - | -
ijo1366_T_ECOLI_1370_THD2pp | NADH [cytosol] + NADP [cytosol] + 2 H+ [periplasm] => NAD [cytosol] + NADPH [cytosol] + 2 H+ [cytosol] | several | - | - | -
ijo1366_T_ECOLI_1480_BALAtex | ala-B [extracellular space] <=> ala-B [periplasm] | several | - | - | -
ijo1366_T_ECOLI_1481_BALAt2pp | H+ [periplasm] + ala-B [periplasm] => H+ [cytosol] + ala-B [cytosol] | several | - | - | -
ijo1366_T_ECOLI_2058_UDPGALtex | udpgal [extracellular space] <=> udpgal [periplasm] | several | - | - | -
ijo1366_T_ECOLI_1444_5DGLCNtex | 5dglcn [extracellular space] <=> 5dglcn [periplasm] | several | - | - | -

Subsystem: Transport